A KEGG organism pathway
Organism: Priestia megaterium DSM 319 (Prokaryotes > Bacteria > Bacilli > Priestia)
Derived from the reference map by orthology, which does not show that the pathway is active here.

Reactions:
UDP-glucose => UDP-glucuronate. UDP-glucose + H2O + 2 NAD+ <=> UDP-glucuronate + 2 NADH + 2 H+ (R00286, EC 1.1.1.22). Catalysed by UDPglucose 6-dehydrogenase: BMD_1122.
Ascorbate => L-Ascorbate 6-phosphate. Protein N(pi)-phospho-L-histidine + Ascorbate <=> Protein histidine + L-Ascorbate 6-phosphate (R07671, EC 2.7.1.194). Catalysed by ascorbate PTS system EIIB component: BMD_1028; ascorbate PTS system EIIC component: BMD_1029.
L-Ribulose 5-phosphate <=> D-Xylulose 5-phosphate (R05850, EC 5.1.3.4). Catalysed by L-ribulose-5-phosphate 4-epimerase: araD (BMD_3531).
L-Galactose => L-Galactono-1,4-lactone. L-Galactose + NAD+ <=> L-Galactono-1,4-lactone + NADH + H+ (R07675, EC 1.1.1.122). Catalysed by D-threo-aldose 1-dehydrogenase: BMD_3834.
D-Glucuronolactone <=> D-Glucarate. D-Glucuronolactone + NAD+ + 2 H2O <=> D-Glucarate + NADH + H+ (R02957, EC 1.2.1.3). Catalysed by aldehyde dehydrogenase (NAD+): BMD_1546, BMD_2096, BMD_3376.
2,5-Dioxopentanoate <=> 2-Oxoglutarate. 2,5-Dioxopentanoate + NADP+ + H2O <=> 2-Oxoglutarate + NADPH + H+ (R00264, EC 1.2.1.3). Catalysed by aldehyde dehydrogenase (NAD+): BMD_1546, BMD_2096, BMD_3376.

This pathway is Ascorbate and aldarate metabolism - Priestia megaterium DSM 319.
KEGG pathway bmd00053
Class: Metabolism > Carbohydrate metabolism
